AGORA2 Streptococcus equi subsp zooepidemicus BHS5: Reactions with no subsystem
Organism: Streptococcus equi subsp zooepidemicus BHS5
2 reactions and 5 genes.

1. ATP synthase (four protons for one ATP) (ATPS4), EC 3.6.3.14
   ADP [cytosol] + 4 H+ [extracellular space] + phosphate [cytosol] -> ATP [cytosol] + H2O [cytosol] + 3 H+ [cytosol]
   Genes: SZBHS5_RS04545 and unknown gene and SZBHS5_RS04540 and unknown genes and SZBHS5_RS04550 and unknown gene and SZBHS5_RS04560 and SZBHS5_RS04555
   MetaNetX MNXR81785

2. bio1
   0.0079397 10-Formyltetrahydrofolate + 0.0079397 2-Demethylmenaquinone 8 + 0.0079397 5-Methyltetrahydrofolate + 0.0079397 acyl carrier protein + 0.0018061 Peptidoglycan polymer (n subunits) + 0.0079397 Adenosylcobalamin + 0.0018061 Anteisoheptadecanoyllipoteichoic acid (n=24), linked, unsubstituted + 0.0018061 Anteisoheptadecanoyllipoteichoic acid (n=24), linked, N-acetyl-D-glucosamine + 0.0018061 Anteisoheptadecanoyllipoteichoic acid (n=24), linked, D-alanine substituted + 0.0018061 Anteisoheptadecanoyllipoteichoic acid (n=24), linked, glucose substituted + 0.26756 L-alanine + 0.0079397 S-Adenosyl-L-methionine + 0.1934 L-arginine + 0.14833 L-asparagine + 0.14833 L-aspartate + 41.2914 ATP + 0.0079397 calcium(2+) + 0.0079397 Chloride + 0.0085871 cardiolipin (tetraoctadecanoyl, n-C18:0) + 0.0085871 cardiolipin (14-methyl-hexadecanoyl, anteiso-C17) + 0.0085871 cardiolipin (15-methyl-hexadecanoyl, iso-C17) + 0.0079397 CoA + 0.0079397 Co2+ + 0.026124 CTP + 0.0079397 Cu2+ + 0.056954 L-cysteine + 0.015426 dATP + 0.011449 dCTP + 0.011449 dGTP + DNA replication + 0.015426 dTTP + 0.0079397 FAD + 0.0079397 Fe2+ + 0.0079397 Fe3+ + 0.261 L-glutamine + 0.261 L-glutamate + 0.40933 Glycine + 0.0018061 glycerol teichoic acid (n=45), linked, unsubstituted + 0.0018061 glycerol teichoic acid (n=45), linked, D-ala substituted + 0.0018061 glycerol teichoic acid (n=45), linked, glucose substituted + 0.0079397 Reduced glutathione + 0.042403 GTP + 41.257 H+ + 0.081948 L-histidine + 0.0018061 Isoheptadecanoyllipoteichoic acid (n=24), linked, unsubstituted + 0.0018061 Isoheptadecanoyllipoteichoic acid (n=24), linked, N-acetyl-D-glucosamine + 0.0018061 Isoheptadecanoyllipoteichoic acid (n=24), linked, D-alanine substituted + 0.0018061 Isoheptadecanoyllipoteichoic acid (n=24), linked, glucose substituted + 0.27043 L-isoleucine + 0.0079397 potassium + 0.34746 L-leucine + 0.3237 L-lysine + 0.1135 L-methionine + 0.0079397 magnesium + 0.0079397 Mn2+ + 0.0079397 Menaquinone 8 + 0.0079397 NAD+ + 0.0079397 NADP+ + 0.0085871 phosphatidylethanolamine (dioctadecanoyl, n-C18:0) + 0.0085871 Phosphatidylethanolamine (14-methyl-hexadecanoyl, anteiso-C17) + 0.0085871 Phosphatidylethanolamine (15-methyl-hexadecanoyl, iso-C17) + 0.0085871 Phosphatidylglycerol (dioctadecanoyl, n-C18:0) + 0.0085871 Phosphatidylglycerol (14-methyl-hexadecanoyl, anteiso-C17) + 0.0085871 Phosphatidylglycerol (15-methyl-hexadecanoyl, iso-C17) + 0.17619 L-phenylalanine + 0.0079397 Protoheme + 0.16103 L-proline + Protein biosynthesis + 0.0079397 Putrescine + 0.0079397 Pyridoxal 5-phosphate + 0.0079397 Ubiquinone-8 + 0.0079397 Riboflavin + RNA transcription + 0.21675 L-serine + 0.0079397 Siroheme + 0.0079397 sulfate + 0.0079397 Spermidine + 0.0018061 Stearoyllipoteichoic acid (n=24), linked, unsubstituted + 0.0018061 Stearoyllipoteichoic acid (n=24), linked, N-acetyl-D-glucosamine + 0.0018061 Stearoyllipoteichoic acid (n=24), linked, D-alanine substituted + 0.0018061 Stearoyllipoteichoic acid (n=24), linked, glucose substituted + 0.0018061 minor teichoic acid (acetylgalactosamine glucose phosphate, n=30) + 0.0079397 5,6,7,8-Tetrahydrofolate + 0.0079397 Thiamine diphosphate + 0.18684 L-threonine + 0.054496 L-tryptophan + 0.11104 L-tyrosine + 0.0018061 Undecaprenyl diphosphate + 0.028225 UTP + 0.30772 L-valine + 0.0079397 Zinc -> 0.0072242 Peptidoglycan polymer (n-1 subunits) + 41.257 ADP + 0.0079397 apoprotein + Produced biomass + 0.0079397 Cobinamide + 0.0079397 5,6-Dimethylbenzimidazole + 45.354 H2O + 41.2491 phosphate + 0.1849 Diphosphate  (cytosol)